PlantCoreMetabolism v1.3.0 (Toepfer-Lab/Anatomical_Constraints_C4): ureacycle
Organism: an organism or community that the file does not name
5 reactions.

1. RXN-13202:carbamoyl-phosphate synthetase I (RXN_13202_p), EC 6.3.4.16
   1.8 ATP + 0.2 aATP + H2O + CARBON-DIOXIDE + NH3 => 0.4 aADP + Pi + 1.6 ADP + 2.8 H+ + CARBAMOYL-P  (plastid)

2. ORNCARBAMTRANSFER-RXN:Ornithine carbamoyltransferase (ORNCARBAMTRANSFER_RXN_p), EC 2.1.3.3
   L-ORNITHINE + CARBAMOYL-P <=> H+ + Pi + L-CITRULLINE  (plastid)

3. ARGSUCCINSYN-RXN:argininosuccinate synthetase (ARGSUCCINSYN_RXN_p), EC 6.3.4.5
   L-ASPARTATE + 0.9 ATP + L-CITRULLINE + 0.1 aATP => 0.55 PPi + 0.45 bPPI + 1.55 H+ + AMP + L-ARGININO-SUCCINATE  (plastid)

4. ARGSUCCINLYA-RXN:Argininosuccinate lyase (ARGSUCCINLYA_RXN_p), EC 4.3.2.1
   L-ARGININO-SUCCINATE => 0.07 ARG + 0.93 L-Arginine + 0.07 H+ + Fumarate  (plastid)

5. ARGINASE-RXN:Arginase (ARGINASE_RXN_m), EC 3.5.3.1
   L-Arginine + H2O => L-ORNITHINE + Urea  (mitochondrion)